Organism: Rattus norvegicus
Category: Metabolic

## Description
A triglyceride (TG, triacylglycerol, TAG, or triacylglyceride) is an ester derived from glycerol and three fatty acids. Triglycerides are the main constituents of body fat in humans and other animals, as well as vegetable fat. They are also present in the blood to enable the bidirectional transference of adipose fat and blood glucose from the liver, and are a major component of human skin oils (Wikipedia). De novo biosynthesis of triglycerides is also known as the phosphatidic acid pathway, and it is mainly associated with the liver and adipose tissue. All membrane-localized enzymes are coloured dark green in the image. First, dihydroxyacetone phosphate (or glycerone phosphate) from glycolysis is used by the cytosolic enzyme glycerol-3-phosphate dehydrogenase [NAD(+)] to synthesize sn-glycerol 3-phosphate. Second, the mitochondrial outer membrane enzyme glycerol-3-phosphate acyltransferase esterifies an acyl-group to the sn-1 position of sn-glycerol 3-phosphate to form 1-acyl-sn-glycerol 3-phosphate (lysophosphatidic acid or LPA). The next three steps are localized to the endoplasmic reticulum membrane. The enzyme 1-acyl-sn-glycerol-3-phosphate acyltransferase converts LPA into phosphatidic acid (1,2-diacyl-sn-glycerol 3-phosphate) by esterifying an acyl-group to the sn-2 position of the glycerol backbone. Next, magnesium-dependent phosphatidate phosphatase catalyzes the conversion of phosphatidic acid into diacylglycerol. Last, the enzyme diacylglycerol O-acyltransferase synthesizes triacylglycerol from diacylglycerol and a fatty acyl-CoA.

## Proteins
Glycerol-3-phosphate dehydrogenase [NAD(+)] (Gpd1l, D3ZAP9); Glycerol-3-phosphate acyltransferase 2, mitochondrial (Gpat2, D3ZI76); 1-acylglycerol-3-phosphate O-acyltransferase 1; Lipin 2; Diacylglycerol O-acyltransferase 1 (Dgat1, Q9ERM3)

## Metabolites
Coenzyme A; DG(18:1(11Z)/18:3(6Z,9Z,12Z)/0:0); Dihydroxyacetone phosphate; Glycerol 3-phosphate; Hydrogen Ion; LPA(18:1(11Z)/0:0); Meadoyl-CoA; NAD; NADH; PA(18:1(11Z)/18:3(6Z,9Z,12Z)); Phosphate; TG(18:1(11Z)/18:3(6Z,9Z,12Z)/20:3(5Z,8Z,11Z)); Water; cis-Vaccenoyl-CoA; gamma-Linolenoyl-CoA

## Steps
1. NADH + Dihydroxyacetone phosphate + Hydrogen Ion => NAD + Glycerol 3-phosphate; catalysed by Glycerol-3-phosphate dehydrogenase [NAD(+)], cytoplasmic (Gpd1l)
2. Glycerol 3-phosphate + cis-Vaccenoyl-CoA => Coenzyme A + LPA(18:1(11Z)/0:0); catalysed by Glycerol-3-phosphate acyltransferase 2, mitochondrial (Gpat2)
3. Transport: LPA(18:1(11Z)/0:0) [Mitochondrial Outer Membrane] => LPA(18:1(11Z)/0:0) [Endoplasmic Reticulum Membrane]
4. gamma-Linolenoyl-CoA + LPA(18:1(11Z)/0:0) => Coenzyme A + PA(18:1(11Z)/18:3(6Z,9Z,12Z)); catalysed by 1-acylglycerol-3-phosphate O-acyltransferase 1
5. PA(18:1(11Z)/18:3(6Z,9Z,12Z)) + Water => DG(18:1(11Z)/18:3(6Z,9Z,12Z)/0:0) + Phosphate; catalysed by Lipin 2
6. DG(18:1(11Z)/18:3(6Z,9Z,12Z)/0:0) + Meadoyl-CoA => Coenzyme A + TG(18:1(11Z)/18:3(6Z,9Z,12Z)/20:3(5Z,8Z,11Z)); catalysed by Diacylglycerol O-acyltransferase (Dgat1)

## Linked pathways
Glycolysis via Dihydroxyacetone phosphate

Pathway: De Novo Triacylglycerol Biosynthesis TG(18:1(11Z)/18:3(6Z,9Z,12Z)/20:3(5Z,8Z,11Z)) (SMP0090190, PW091210)